Streptomycin biosynthesis in Corynebacterium diphtheriae
Subsystem of KBase model GCF_001457455.1, a genome-scale metabolic model of Corynebacterium diphtheriae. It holds 4 reactions and 3 genes.
The model file names no subsystems; reactions are grouped by the subsystem or pathway that their identifiers have in BiGG, VMH, KEGG or MetaCyc, so a group may be only a fragment of its pathway.

1. dTTP:alpha-D-glucose-1-phosphate thymidylyltransferase, EC 2.7.7.24
   Glucose-1-phosphate + TTP <-> PPi + dTDPglucose  (cytosol)
   Genes: rfbA

2. dTDPglucose 4,6-hydro-lyase, EC 4.2.1.46
   dTDPglucose -> H2O + dTDP-4-oxo-6-deoxy-D-glucose  (cytosol)
   Genes: rfbB

3. dTDP-4-dehydro-6-deoxy-D-glucose 3,5-epimerase, EC 5.1.3.13
   dTDP-4-oxo-6-deoxy-D-glucose <-> dTDP-4-oxo-L-rhamnose  (cytosol)
   Genes: rfbD

4. dTDP-6-deoxy-L-mannose:NADP+ 4-oxidoreductase, EC 1.1.1.133
   NADP + dTDP-rhamnose <-> NADPH + H+ + dTDP-4-oxo-L-rhamnose  (cytosol)
   Genes: rfbD